Pathway: Nicotinate and nicotinamide metabolism - Helicobacter pylori F32
KEGG pathway heq00760
Organism: Helicobacter pylori F32 (Prokaryotes > Bacteria > Campylobacterota > Helicobacter)
Genes are placed on KEGG's reference pathway by orthology. The organism may not use every step.
Class: Metabolism > Metabolism of cofactors and vitamins

NAD biosynthesis, aspartate => quinolinate => NAD (module M00115, partly present):
1) L-Aspartate => Iminoaspartate. Reaction R00481 or R07410 or R07407. No gene is listed for this step.
2) Iminoaspartate => Quinolinate. Quinolinate + 2 H2O + Orthophosphate <=> Iminoaspartate + Glycerone phosphate (R04292, EC 2.5.1.72). Catalysed by quinolinate synthase: nadA (HPF32_0045).
3) Quinolinate => Nicotinate D-ribonucleotide. Nicotinate D-ribonucleotide + Diphosphate + CO2 <=> Quinolinate + 5-Phospho-alpha-D-ribose 1-diphosphate (R03348, EC 2.4.2.19). Catalysed by nicotinate-nucleotide pyrophosphorylase (carboxylating): nadC (HPF32_0047).
4) Nicotinate D-ribonucleotide <=> Deamino-NAD+. ATP + Nicotinate D-ribonucleotide <=> Diphosphate + Deamino-NAD+ (R03005, EC 2.7.7.18). Catalysed by nicotinate-nucleotide adenylyltransferase: HPF32_1263.
5) Deamino-NAD+ => NAD+. ATP + Deamino-NAD+ + Ammonia <=> AMP + Diphosphate + NAD+ (R00189, EC 6.3.1.5). Catalysed by NAD+ synthase: nadE (HPF32_0975).

Further reactions:
Nicotinate D-ribonucleotide => Nicotinate D-ribonucleoside. Nicotinate D-ribonucleotide + H2O <=> Nicotinate D-ribonucleoside + Orthophosphate (R03346, EC 3.1.3.5). Catalysed by 5'/3'-nucleotidase: surE (HPF32_0426).
Nicotinate D-ribonucleoside <=> Nicotinate. Nicotinate D-ribonucleoside + Orthophosphate <=> Nicotinate + alpha-D-Ribose 1-phosphate + H+ (R02295, EC 2.4.2.1). Catalysed by purine-nucleoside phosphorylase: deoD (HPF32_1112).
Nicotinamide D-ribonucleotide <=> NAD+. ATP + Nicotinamide D-ribonucleotide <=> Diphosphate + NAD+ (R00137, EC 2.7.7.18). Catalysed by nicotinate-nucleotide adenylyltransferase: HPF32_1263.
NAD+ => NADP+. ATP + NAD+ <=> ADP + NADP+ (R00104, EC 2.7.1.23). Catalysed by NAD+ kinase: HPF32_1429.
NAD+ => Nicotinamide. NAD+ + Histone N6-acetyl-L-lysine + H2O <=> Nicotinamide + Histone-L-lysine + O-Acetyl-ADP-ribose + H+ (R10633, EC 2.3.1.286). Catalysed by NAD-dependent protein deacetylase/lipoamidase: HPF32_1189.
NAD+ => Nicotinamide. NAD+ + Protein N6-acetyl-L-lysine + H2O <=> Nicotinamide + Protein lysine + O-Acetyl-ADP-ribose + H+ (R10634, EC 2.3.1.286). Catalysed by NAD-dependent protein deacetylase/lipoamidase: HPF32_1189.
Nicotinamide D-ribonucleotide => Nicotinate D-ribonucleotide. Nicotinamide D-ribonucleotide + H2O <=> Nicotinate D-ribonucleotide + Ammonia (R02322, EC 3.5.1.42). Catalysed by nicotinamide-nucleotide amidase: HPF32_0407.
Nicotinamide D-ribonucleotide => Nicotinamide-beta-riboside. Nicotinamide D-ribonucleotide + H2O <=> Nicotinamide-beta-riboside + Orthophosphate (R02323, EC 3.1.3.5). Catalysed by 5'/3'-nucleotidase: surE.
Nicotinamide-beta-riboside <=> Nicotinamide. Nicotinamide-beta-riboside + Orthophosphate <=> Nicotinamide + alpha-D-Ribose 1-phosphate (R02294, EC 2.4.2.1). Catalysed by purine-nucleoside phosphorylase: deoD.
